Valine, leucine, and isoleucine metabolism in Bacillus firmus DS1
Subsystem of AGORA 1.03 Bacillus firmus DS1, a genome-scale metabolic model of Bacillus firmus DS1. It holds 42 reactions and 46 genes.

reaction | equation | compartment | EC | gene rule | PMID
23DHMPO: (R)-2,3-Dihydroxy-3-methylpentanoate:NADP+ oxidoreductase | (R)-2,3-Dihydroxy-3-methylpentanoate + NADP+ ⇌ (R)-3-Hydroxy-3-methyl-2-oxopentanoate + H+ + NADPH | cytosol | - | g.209412.CDS.4101 or g.209412.CDS.4101 | -
2AHBUTI: (S)-2-Aceto-2-hydroxybutanoate isomerase | (S)-2-Aceto-2-hydroxybutanoate ⇌ (R)-3-Hydroxy-3-methyl-2-oxopentanoate | cytosol | - | g.209412.CDS.4101 or g.209412.CDS.4101 | -
DHAD1: dihydroxy-acid dehydratase (2,3-dihydroxy-3-methylbutanoate) | (R)-2,3-Dihydroxy-3-methylbutanoate → 3-methyl-2-oxobutanoate + H2O | cytosol | 4.2.1.9 | g.209412.CDS.3144 | -
3MOBDC2: Branched-chain alpha-keto acid dehydrogenase, E1 component, beta subunit (EC 1.2.4.4) | 3-methyl-2-oxobutanoate + H+ + Thiamine diphosphate → 2-Methyl-1-hydroxypropyl-TPP + CO2 | cytosol | - | (g.209412.CDS.4436 or g.209412.CDS.2626) and (g.209412.CDS.4560 or g.209412.CDS.2842) | -
LPAMMPT | 2-Methyl-1-hydroxypropyl-TPP + lipoamide ⇌ S-(2-Methylpropanoyl)-dihydrolipoamide + Thiamine diphosphate | cytosol | - | (g.209412.CDS.2626 or g.209412.CDS.4436) and (g.209412.CDS.2842 or g.209412.CDS.4560) | -
DHLCOALT: 2-methylpropanoyl-coa[c]:enzyme N6-(dihydrolipoyl)lysine | dihydrolipoamide + isobutyryl-CoA(4-) ⇌ S-(2-Methylpropanoyl)-dihydrolipoamide + CoA | cytosol | - | g.209412.CDS.1911 or g.209412.CDS.4843 | -
3MOPDC2: 3 methyl 2 oxopentanoate decarboxylase | 3-methyl-2-oxopentanoate + H+ + Thiamine diphosphate → 2-Methyl-1-hydroxybutyl-TPP + CO2 | cytosol | - | (g.209412.CDS.2626 or g.209412.CDS.4436) and (g.209412.CDS.2842 or g.209412.CDS.4560) | -
LPAMMBT2 | 2-Methyl-1-hydroxybutyl-TPP + lipoamide ⇌ S-(2-Methylbutanoyl)-dihydrolipoamide + Thiamine diphosphate | cytosol | - | (g.209412.CDS.2842 or g.209412.CDS.4560) and (g.209412.CDS.4436 or g.209412.CDS.2626) | -
2MEBCOADH: (S)-2-methylbutanoyl-CoA:enzyme N6-(dihydrolipoyl)lysine S-(2-methylbutanoyl)transferase | 2-methylbutanoyl-CoA(4-) + dihydrolipoamide ⇌ S-(2-Methylbutanoyl)-dihydrolipoamide + CoA | cytosol | - | g.209412.CDS.4843 or g.209412.CDS.1911 | -
3MEBCOADH: 3-methylbutanoyl-CoA:enzyme N6-(dihydrolipoyl)lysine | dihydrolipoamide + Isovaleryl-CoA ⇌ S-(2-Methylbutanoyl)-dihydrolipoamide + CoA | cytosol | - | g.209412.CDS.4843 or g.209412.CDS.1911 | -
4MOPDC2: 4-methyl-2-oxopentanoate decarboxylase | 4-methyl-2-oxopentanoate + H+ + Thiamine diphosphate → 3-Methyl-1-hydroxybutyl-TPP + CO2 | cytosol | - | (g.209412.CDS.2626 or g.209412.CDS.4436) and (g.209412.CDS.2842 or g.209412.CDS.4560) | -
LPAMMBT | 3-Methyl-1-hydroxybutyl-TPP + lipoamide ⇌ S-(3-Methylbutanoyl)-dihydrolipoamide + Thiamine diphosphate | cytosol | - | (g.209412.CDS.2626 or g.209412.CDS.4436) and (g.209412.CDS.2842 or g.209412.CDS.4560) | -
ACHBPL: (S)-2-Aceto-2-hydroxybutanoate pyruvate-lyase (carboxylating) | 2-Oxobutanoate + Hydroxy ethyl Thiamin diphosphate ⇌ (S)-2-Aceto-2-hydroxybutanoate + Thiamine diphosphate | cytosol | - | g.209412.CDS.2281 and g.209412.CDS.2362 | -
ACLS_a: pyruvatethiamin diphosphate acetaldehydetransferase | H+ + pyruvate + Thiamine diphosphate → CO2 + Hydroxy ethyl Thiamin diphosphate | cytosol | - | (g.209412.CDS.2281 and g.209412.CDS.2362) or (g.209412.CDS.1268 and g.209412.CDS.1367) | -
ACLS_b: 2-Acetolactate pyruvate-lyase (carboxylating) | (S)-2-Acetolactate + Thiamine diphosphate ⇌ Hydroxy ethyl Thiamin diphosphate + pyruvate | cytosol | 2.2.1.6 | g.209412.CDS.2281 and g.209412.CDS.2362 | -
LPAMS: Lipoamide synthase | S-Acetyldihydrolipoamide + Thiamine diphosphate → Hydroxy ethyl Thiamin diphosphate + lipoamide | cytosol | - | g.209412.CDS.1367 and g.209412.CDS.1268 | -
3MOBS: 3-methyl-2-oxobutanoate synthase | 3-Carboxy-3-hydroxy-4-methylpentanoate + CoA + H+ ⇌ 3-methyl-2-oxobutanoate + Acetyl-CoA + H2O | cytosol | - | g.209412.CDS.4249 | -
L_VALMOD: Valine dehydrogenase (NAD+) | H2O + NAD+ + L-valine ⇌ 3-methyl-2-oxobutanoate + H+ + NADH + Ammonium | cytosol | - | g.209412.CDS.2376 | -
OIVD2: 2-oxoisovalerate dehydrogenase (acylating; 3-methyl-2-oxobutanoate) | 3-methyl-2-oxobutanoate + CoA + NAD+ → CO2 + isobutyryl-CoA(4-) + NADH | cytosol | 1.2.1.25 | - | -
ACOADH2: acyl-CoA dehydrogenase (Isobutiryl-CoA) | 2 isobutyryl-CoA(4-) + O2 → 2 2-Methylprop-2-enoyl-CoA + 2 H2O | cytosol | 1.3.99.2 | g.209412.CDS.1308 or g.209412.CDS.4873 or g.209412.CDS.1361 or g.209412.CDS.2464 or g.209412.CDS.769 or g.209412.CDS.1161 or g.209412.CDS.2531 | -
VALTA: Valine Transaminase | 2-Oxoglutarate + L-valine ⇌ 3-methyl-2-oxobutanoate + L-glutamate(1-) | cytosol | 2.6.1.42, 2.6.1.6 | g.209412.CDS.3413 | -
ILETA: Isoleucine Transaminase | 2-Oxoglutarate + L-isoleucine ⇌ 3-methyl-2-oxopentanoate + L-glutamate(1-) | cytosol | 2.6.1.42 | g.209412.CDS.3413 | -
L_ILE3MR: ile-L[c]:nad[c]+ oxidoreductase(deaminating) | H2O + L-isoleucine + NAD+ ⇌ 3-methyl-2-oxopentanoate + H+ + NADH + Ammonium | cytosol | - | g.209412.CDS.2376 | -
OIVD3: 2-oxoisovalerate dehydrogenase (acylating; 3-methyl-2-oxopentanoate) | 3-methyl-2-oxopentanoate + CoA + NAD+ → 2-methylbutanoyl-CoA(4-) + CO2 + NADH | cytosol | 1.2.1, 1.2.1.25 | - | -
ACOAD20: (S)-2-methylbutanoyl-CoA:oxygen 2,3-oxidoreductase | 2 2-methylbutanoyl-CoA(4-) + O2 → 2 2-methylcrotonoyl-CoA(4-) + 2 H2O | cytosol | 1.3.99.2 | g.209412.CDS.3003 or (g.209412.CDS.4873 or g.209412.CDS.1361 or g.209412.CDS.1308 or g.209412.CDS.2531 or g.209412.CDS.2464 or g.209412.CDS.769 or g.209412.CDS.1161) | -
LEUTA: Leucine Transaminase | 2-Oxoglutarate + L-leucine ⇌ 4-methyl-2-oxopentanoate + L-glutamate(1-) | cytosol | 2.6.1.42, 2.6.1.6, 2.6.1.67 | g.209412.CDS.3413 | -
LLEUDr: L-leucine:NAD+ oxidoreductase(deaminating) | H2O + L-leucine + NAD+ ⇌ 4-methyl-2-oxopentanoate + H+ + NADH + Ammonium | cytosol | 1.4.1.9 | g.209412.CDS.2376 | -
OIVD1r: 2-oxoisovalerate dehydrogenase (acylating; 4-methyl-2-oxopentaoate) | 4-methyl-2-oxopentanoate + CoA + NAD+ ⇌ CO2 + Isovaleryl-CoA + NADH | cytosol | 1.2.1, 1.2.1.25 | - | -
DHAD2: Dihydroxy-acid dehydratase (2,3-dihydroxy-3-methylpentanoate) | (R)-2,3-Dihydroxy-3-methylpentanoate → 3-methyl-2-oxopentanoate + H2O | cytosol | 4.2.1.9 | g.209412.CDS.3144 | -
HIBD: 3 hydroxyisobutyrate dehydrogenase | 3-hydroxy-2-methylpropanoate + NAD+ → 2-methyl-3-oxopropanoate + H+ + NADH | cytosol | - | (g.209412.CDS.3486 or g.209412.CDS.342) or (g.209412.CDS.2411 or g.209412.CDS.2186 or g.209412.CDS.4479 or g.209412.CDS.1870) or (g.209412.CDS.3486 or g.209412.CDS.342) | -
MMSAD1: methylmalonate-semialdehyde dehydrogenase | 2-methyl-3-oxopropanoate + CoA + NAD+ → CO2 + NADH + Propanoyl-CoA | cytosol | 1.2.1.27 | g.209412.CDS.1655 | -
IPMDr: 3-isopropylmalate dehydrogenase (EC 1.1.1.85) | 3-Carboxy-2-hydroxy-4-methylpentanoate + NAD+ ⇌ 3-Carboxy-4-methyl-2-oxopentanoate + H+ + NADH | cytosol | - | g.209412.CDS.4001 or g.209412.CDS.4001 | -
OMCDC: 2-Oxo-4-methyl-3-carboxypentanoate decarboxylation | 3-Carboxy-4-methyl-2-oxopentanoate + H+ → 4-methyl-2-oxopentanoate + CO2 | cytosol | 1.1.1.85 | g.209412.CDS.4001 | -
IPPMIa: 3-isopropylmalate dehydratase | 3-Carboxy-2-hydroxy-4-methylpentanoate ⇌ 2-Isopropylmaleate + H2O | cytosol | 4.2.1.33 | (g.209412.CDS.4781 or g.209412.CDS.2058) or (g.209412.CDS.4145 or g.209412.CDS.2823 or g.209412.CDS.2579) or ((g.209412.CDS.4781 or g.209412.CDS.2058) and (g.209412.CDS.4145 or g.209412.CDS.2823 or g.209412.CDS.2579)) | -
IPPMIb: 2-isopropylmalate hydratase | 2-Isopropylmaleate + H2O ⇌ 3-Carboxy-3-hydroxy-4-methylpentanoate | cytosol | 4.2.1.33 | (g.209412.CDS.4781 or g.209412.CDS.2058) or (g.209412.CDS.2823 or g.209412.CDS.2579 or g.209412.CDS.4145) or ((g.209412.CDS.2058 or g.209412.CDS.4781) and (g.209412.CDS.2579 or g.209412.CDS.2823 or g.209412.CDS.4145)) | -
KARA1: ketol-acid reductoisomerase (2,3-dihydroxy-3-methylbutanoate) | (R)-2,3-Dihydroxy-3-methylbutanoate + NADP+ ⇌ (S)-2-Acetolactate + H+ + NADPH | cytosol | 1.1.1.383, 1.1.1.86 | g.209412.CDS.4101 or g.209412.CDS.4101 | -
ALACI: (S)-2-Acetolactate isomerase | (S)-2-Acetolactate ⇌ 2-Oxo-3-hydroxyisovalerate | cytosol | - | g.209412.CDS.4101 | -
KARA3: ketol-acid reductoisomerase (2,3-dihydroxy-3-methylbutanoate) | (R)-2,3-Dihydroxy-3-methylbutanoate + NADP+ ⇌ 2-Oxo-3-hydroxyisovalerate + H+ + NADPH | cytosol | - | g.209412.CDS.4101 or g.209412.CDS.4101 | -
MACCOAT: 2-Methylacetyl-CoA thiolase | 2-methylacetoacetyl-CoA(4-) + CoA → Acetyl-CoA + Propanoyl-CoA | cytosol | 2.3.1.16, 2.3.1.9 | g.209412.CDS.936 or (g.209412.CDS.2708 or g.209412.CDS.733 or g.209412.CDS.2081 or g.209412.CDS.1908 or g.209412.CDS.4298 or g.209412.CDS.1731) | -
MCCCr: Methylcrotonyl-CoA carboxylase | 3-methylbut-2-enoyl-CoA(4-) + ATP + Bicarbonate ⇌ trans-3-methylglutaconyl-CoA(5-) + ADP + H+ + phosphate | cytosol | - | g.209412.CDS.1360 and unknown gene | -
MMSAD3: methylmalonate-semialdehyde dehydrogenase (malonic semialdehyde) | CoA + 3-oxopropanoate + NAD+ → Acetyl-CoA + CO2 + NADH | cytosol | 1.2.1, 1.2.1.18, 1.2.1.27 | g.209412.CDS.1655 | -
OCOAT1: 3-oxoacid CoA-transferase (Succinyl-CoA: acetoacetate) | acetoacetate + Succinyl-CoA → Acetoacetyl-CoA + Succinate | cytosol | 2.8.3.5 | g.209412.CDS.2000 or g.209412.CDS.2811 | -

Genes: g.209412.CDS.4101, g.209412.CDS.4843, g.209412.CDS.1911, g.209412.CDS.4436, g.209412.CDS.2626, g.209412.CDS.4560, g.209412.CDS.2842, g.209412.CDS.4249, g.209412.CDS.2281, g.209412.CDS.2362, g.209412.CDS.1268, g.209412.CDS.1367, g.209412.CDS.3003, g.209412.CDS.4873, g.209412.CDS.1361, g.209412.CDS.1308, g.209412.CDS.2531, g.209412.CDS.2464, g.209412.CDS.769, g.209412.CDS.1161, g.209412.CDS.3144, g.209412.CDS.3486, g.209412.CDS.342, g.209412.CDS.2411, g.209412.CDS.2186, g.209412.CDS.4479, g.209412.CDS.1870, g.209412.CDS.3413, g.209412.CDS.4001, g.209412.CDS.4781, g.209412.CDS.2058, g.209412.CDS.4145, g.209412.CDS.2823, g.209412.CDS.2579, g.209412.CDS.2376, g.209412.CDS.936, g.209412.CDS.2708, g.209412.CDS.733, g.209412.CDS.2081, g.209412.CDS.1908, g.209412.CDS.4298, g.209412.CDS.1731, g.209412.CDS.1360, g.209412.CDS.1655, g.209412.CDS.2000, g.209412.CDS.2811